bin1 (pavan-kumar-s/community_modelling): glutathione-mediated detoxification I
Organism: an organism or community that the file does not name
31 reactions and 9 genes.

- H2O + L-Cysteine => H+ + Pyruvate + NH3 + H2S in the cytosol. L-Cysteine hydrogen-sulfide-lyase (deaminating; pyruvate-forming) (EC 4.4.1.13, 4.4.1.6, 4.4.1.8), encoded by NODE_1_1322808_1323977 or NODE_1_1155642_1157003 or NODE_1_1157031_1158164 or NODE_1_1480592_1482124 or NODE_2_492049_493233 or NODE_35_25055_23901 or NODE_3_203391_202396.
- H2O + L-Cystine <=> Pyruvate + NH3 + Thiocysteine in the cytosol. L-Cystine L-Cysteine-lyase (deaminating) (EC 4.4.1.13, 4.4.1.6, 4.4.1.8), encoded by NODE_1_1322808_1323977 or NODE_1_1155642_1157003 or NODE_1_1157031_1158164 or NODE_1_1480592_1482124 or NODE_2_492049_493233 or NODE_35_25055_23901 or NODE_3_203391_202396.
- H2O + Cystathionine => Pyruvate + NH3 + Homocysteine in the cytosol. Cystathionine L-homocysteine-lyase (deaminating) (EC 4.4.1.13, 4.4.1.6, 4.4.1.8), encoded by NODE_1_1322808_1323977 or NODE_1_1155642_1157003 or NODE_1_1157031_1158164 or NODE_1_1480592_1482124 or NODE_2_492049_493233 or NODE_35_25055_23901.
- H2O + Selenocystathionine => Pyruvate + NH3 + Selenohomocysteine in the cytosol. Selenocystathionine L-homocysteine-lyase (deaminating) (EC 4.4.1.13, 4.4.1.6, 4.4.1.8), encoded by NODE_1_1322808_1323977 or NODE_1_1155642_1157003 or NODE_1_1157031_1158164 or NODE_1_1480592_1482124 or NODE_2_492049_493233 or NODE_35_25055_23901.
- S-(2,2-Dichloro-1-hydroxy)ethyl glutathione => GSH + 2,2-Dichloroacetaldehyde in the cytosol. S-(2,2-dichloro-1-hydroxy)ethyl-glutathione 2,2-dichloroacetaldehyde-lyase (glutathione-forming) (EC 2.5.1.18), encoded by NODE_1_1343020_1343622.
- H2O + GSH => L-Glutamate + Cys-Gly in the cytosol. glutathione gamma-glutamylaminopeptidase (EC 3.4.19.13), encoded by NODE_8_197304_198917.
- GSH + (1R,2S)-Naphthalene epoxide <=> (1R)-Hydroxy-(2R)-glutathionyl-1,2-dihydronaphthalene in the cytosol. (1R)-hydroxy-(2R)-glutathionyl-1,2-dihydronaphthalene glutathione-lyase (epoxide-forming) (EC 2.5.1.18), encoded by NODE_1_1343020_1343622.
- GSH + (1S,2R)-Naphthalene epoxide <=> (1R)-Glutathionyl-(2R)-hydroxy-1,2-dihydronaphthalene in the cytosol. (1R)-glutathionyl-(2R)-hydroxy-1,2-dihydronaphthalene glutathione-lyase (epoxide-forming) (EC 2.5.1.18), encoded by NODE_1_1343020_1343622.
- GSH + (1S,2R)-Naphthalene epoxide <=> (1S)-Hydroxy-(2S)-glutathionyl-1,2-dihydronaphthalene in the cytosol. (1S)-hydroxy-(2S)-glutathionyl-1,2-dihydronaphthalene glutathione-lyase (epoxide-forming) (EC 2.5.1.18), encoded by NODE_1_1343020_1343622.
- GSH + 1-Nitronaphthalene-7,8-oxide <=> 1-Nitro-7-hydroxy-8-glutathionyl-7,8-dihydronaphthalene in the cytosol. 1-nitro-7-hydroxy-8-glutathionyl-7,8-dihydronaphthalene glutathione-lyase (epoxide-forming) (EC 2.5.1.18), encoded by NODE_1_1343020_1343622.
- GSH + 1-Nitronaphthalene-7,8-oxide <=> 1-Nitro-7-glutathionyl-8-hydroxy-7,8-dihydronaphthalene in the cytosol. 1-nitro-7-glutathionyl-8-hydroxy-7,8-dihydronaphthalene glutathione-lyase (epoxide-forming) (EC 2.5.1.18), encoded by NODE_1_1343020_1343622.
- GSH + 1-Nitronaphthalene-5,6-oxide <=> 1-Nitro-5-hydroxy-6-glutathionyl-5,6-dihydronaphthalene in the cytosol. 1-nitro-5-hydroxy-6-glutathionyl-5,6-dihydronaphthalene glutathione-lyase (epoxide-forming) (EC 2.5.1.18), encoded by NODE_1_1343020_1343622.
- GSH + 1-Nitronaphthalene-5,6-oxide <=> 1-Nitro-5-glutathionyl-6-hydroxy-5,6-dihydronaphthalene in the cytosol. 1-nitro-5-glutathionyl-6-hydroxy-5,6-dihydronaphthalene glutathione-lyase (epoxide-forming) (EC 2.5.1.18), encoded by NODE_1_1343020_1343622.
- GSH + Bromobenzene-3,4-oxide <=> 3,4-Dihydro-3-hydroxy-4-S-glutathionyl bromobenzene in the cytosol. 3,4-dihydro-3-hydroxy-4-S-glutathionyl bromobenzene glutathione-lyase (epoxide-forming) (EC 2.5.1.18), encoded by NODE_1_1343020_1343622.
- GSH + Bromobenzene-2,3-oxide <=> 2,3-Dihydro-2-S-glutathionyl-3-hydroxy bromobenzene in the cytosol. 2,3-dihydro-2-S-glutathionyl-3-hydroxy bromobenzene glutathione-lyase (epoxide-forming) (EC 2.5.1.18), encoded by NODE_1_1343020_1343622.
- GSH + Benzo[a]pyrene-4,5-oxide <=> 4,5-Dihydro-4-hydroxy-5-S-glutathionyl-benzo[a]pyrene in the cytosol. 4,5-dihydro-4-hydroxy-5-S-glutathionyl-benzo[a]pyrene glutathione-lyase (epoxide-forming) (EC 2.5.1.18), encoded by NODE_1_1343020_1343622.
- GSH + Benzo[a]pyrene-7,8-diol <=> H2O + 7,8-Dihydro-7-hydroxy-8-S-glutathionyl-benzo[a]pyrene in the cytosol. 7,8-dihydro-7-hydroxy-8-S-glutathionyl-benzo[a]pyrene hydrolase (EC 2.5.1.18), encoded by NODE_1_1343020_1343622.
- GSH + Benzo[a]pyrene-cis-7,8-dihydrodiol <=> H2O + 7,8-Dihydro-7-hydroxy-8-S-glutathionyl-benzo[a]pyrene in the cytosol. 7,8-dihydro-7-hydroxy-8-S-glutathionyl-benzo[a]pyrene hydrolase (EC 2.5.1.18), encoded by NODE_1_1343020_1343622.
- GSH + 2,2-Dichlorooxirane <=> H+ + Cl- + 2-(S-Glutathionyl)acetyl chloride in the cytosol. 1,1-dichloroethylene-epoxide:glutathione S-(chloroepoxyethyl)transferase [2-(S-glutathionyl)acetyl-chloride-forming] (EC 2.5.1.18), encoded by NODE_1_1343020_1343622.
- GSH + Chloroacetyl chloride <=> H+ + Cl- + S-(2-Chloroacetyl)glutathione in the cytosol. chloroacetyl-chloride:glutathione S-chloroacetyltransferase (EC 2.5.1.18), encoded by NODE_1_1343020_1343622.
- GSH + TCE <=> H+ + Cl- + DCVG in the cytosol. trichloroethene:glutathione S-(1,2-dichlorovinyl)transferase (EC 2.5.1.18), encoded by NODE_1_1343020_1343622.
- GSH + 2-(S-Glutathionyl)acetyl chloride <=> H+ + Cl- + 2-(S-Glutathionyl)acetyl glutathione in the cytosol. 2-(S-glutathionyl)acetyl-chloride:glutathione 2-(S-glutathionyl)acetyltransferase (EC 2.5.1.18), encoded by NODE_1_1343020_1343622.
- GSH + 1,2-Dibromoethane <=> H+ + 2 HBr + Glutathione episulfonium ion in the cytosol. 1,2-dibromoethane:glutathione ethylenetransferase (episulfonium-forming) (EC 2.5.1.18), encoded by NODE_1_1343020_1343622.
- GSH + 2-Bromoacetaldehyde <=> H+ + HBr + S-(Formylmethyl)glutathione in the cytosol. 2-bromoacetaldehyde:glutathione S-(formylmethyl)transferase (EC 2.5.1.18), encoded by NODE_1_1343020_1343622.
- GSH + RX <=> H+ + HX + R-S-Glutathione in the cytosol. RX:glutathione R-transferase (EC 2.5.1.18), encoded by NODE_1_1343020_1343622.
- GSH + R-CN <=> H+ + HCN + R-S-Glutathione in the cytosol. R-nitrile:glutathione R-transferase (EC 2.5.1.18), encoded by NODE_1_1343020_1343622.
- GSH + Aldophosphamide => H2O + 4-Glutathionyl cyclophosphamide in the cytosol. 4-glutathionyl cyclophosphamide hydrolase (EC 2.5.1.18), encoded by NODE_1_1343020_1343622.
- GSH + 2,3-Epoxyaflatoxin B1 <=> Aflatoxin B1exo-8,9-epoxide-GSH in the cytosol. glutathione-S-transferase (EC 2.5.1.18), encoded by NODE_1_1343020_1343622.
- H2O + H+ + S-Alkyl-L-cysteine => Pyruvate + NH3 + Alkyl thiol in the cytosol. S-Alkyl-L-cysteine alkylthiol-lyase (deaminating) (EC 4.4.1.13, 4.4.1.6, 4.4.1.8), encoded by NODE_1_1322808_1323977 or NODE_1_1155642_1157003 or NODE_1_1157031_1158164 or NODE_1_1480592_1482124 or NODE_2_492049_493233 or NODE_35_25055_23901.
- H2O + H+ + S-Aryl-L-cysteine => Pyruvate + NH3 + RSH in the cytosol. RS-CH2-CH(NH3+)COO- thiol-lyase (deaminating) (EC 4.4.1.13, 4.4.1.6, 4.4.1.8), encoded by NODE_1_1322808_1323977 or NODE_1_1155642_1157003 or NODE_1_1157031_1158164 or NODE_1_1480592_1482124 or NODE_2_492049_493233 or NODE_35_25055_23901.
- H2O + (2R)-2-azaniumyl-4-{[(2R)-2-azaniumyl-2-carboxylatoethyl]sulfanyl}butanoate => Pyruvate + NH3 + Homocysteine in the cytosol. L-cystathionine L-homocysteine-lyase (deaminating; pyruvate-forming) (EC 4.4.1.13, 4.4.1.6, 4.4.1.8), encoded by NODE_1_1322808_1323977 or NODE_1_1155642_1157003 or NODE_1_1157031_1158164 or NODE_1_1480592_1482124 or NODE_2_492049_493233 or NODE_35_25055_23901.

Genes: NODE_8_197304_198917, NODE_1_1322808_1323977, NODE_1_1155642_1157003, NODE_1_1157031_1158164, NODE_1_1480592_1482124, NODE_2_492049_493233, NODE_35_25055_23901, NODE_3_203391_202396, NODE_1_1343020_1343622